Path2Models BMID000000141968: Purine metabolism
Organism: Rahnella aquatilis HX2
109 reactions and 88 genes.
The model assigns no subsystems; reactions are grouped by the KEGG pathway of their KEGG reaction, so a group may be only a fragment of its pathway. Arrows are two-way because the pipeline did not curate directions.

1. ATP:pyruvate 2-O-phosphotransferase (MNXR4545_i), EC 2.7.1.40
   pyruvate + ATP <=> H(+) + ADP + phosphoenolpyruvate  (intracellular)
   Genes: Q7S_10140 or Q7S_13900 or Q7S_04965 or Q7S_13970

2. GTP:pyruvate 2-O-phosphotransferase (MNXR59149_i), EC 2.7.1.40
   H(+) + pyruvate + GTP <=> H(+) + GDP(2-) + phosphoenolpyruvate  (intracellular)
   Genes: Q7S_10140 or Q7S_13900 or Q7S_04965

3. 2'-Deoxyguanosine 5'-diphosphate:oxidized-thioredoxin 2'-oxidoreductase (MNXR55888_i), EC 1.17.4.1
   thioredoxin + GDP(2-) <=> thioredoxin disulfide + H2O + dGDP  (intracellular)
   Genes: Q7S_03550 or Q7S_03555 or Q7S_06180 or Q7S_06185

4. ATP:dGMP phosphotransferase (MNXR55214_i), EC 2.7.4.12, 2.7.4.8
   dGDP + ADP <=> ATP + dGMP(2-)  (intracellular)
   Genes: Q7S_22195

5. 2'-Deoxyguanosine 5'-monophosphate phosphohydrolase (MNXR3881_i), EC 3.1.3.2, 3.1.3.31, 3.1.3.5, 3.1.3.6, 3.6.1.11
   H2O + dGMP(2-) <=> 2'-deoxyguanosine + phosphate  (intracellular)
   Genes: Q7S_03150 or Q7S_06040

6. Deoxyguanosine:orthophosphate ribosyltransferase (MNXR4525_i), EC 2.4.2.1, 2.4.2.4
   guanine + 2-deoxy-alpha-D-ribose 1-phosphate(2-) <=> 2'-deoxyguanosine + phosphate  (intracellular)
   Genes: Q7S_19450

7. dGTP triphosphohydrolase (MNXR3905_i), EC 3.1.5.1
   H2O + dGTP(3-) <=> H(+) + triphosphate(4-) + 2'-deoxyguanosine  (intracellular)
   Genes: Q7S_09480 or Q7S_18360

8. ATP:deoxyguanosine 5'-phosphotransferase (MNXR1527_i), EC 2.7.1.113, 2.7.1.74
   H(+) + dGMP(2-) + ADP <=> ATP + 2'-deoxyguanosine  (intracellular)
   Genes: Q7S_03150 or Q7S_06040

9. 2'-Deoxyguanosine 5'-triphosphate diphosphohydrolase (MNXR3894_i), EC 3.5.4.25, 3.6.1.-, 3.6.1.19, 3.6.1.23, 3.6.1.55, 3.6.1.56
   H2O + dGTP(3-) <=> H(+) + diphosphate(3-) + dGMP(2-)  (intracellular)
   Genes: Q7S_17890

10. 5-phosphoribosylamine:diphosphate phospho-alpha-D-ribosyltransferase (glutamate-amidating) (MNXR55597_i), EC 2.4.2.14
   H2O + L-glutamine zwitterion + 5-phosphoribosyl diphosphate <=> diphosphate(3-) + 5-phosphonato-D-ribosylaminium(1-) + L-glutamate  (intracellular)
   Genes: Q7S_05920

11. Xanthosine-5'-phosphate:L-glutamine amido-ligase (AMP-forming) (MNXR32727_i), EC 6.3.4.1, 6.3.5.2
   H2O + 5'-xanthylate(2-) + ATP + L-glutamine zwitterion <=> 2 H(+) + diphosphate(3-) + GMP(3-) + AMP + L-glutamate  (intracellular)
   Genes: Q7S_02610 or Q7S_05055

12. 5'-Phosphoribosylformylglycinamide:L-glutamine amido-ligase (ADP-forming) (MNXR55855_i), EC 6.3.5.3
   H2O + ATP + L-glutamine zwitterion + N(2)-formyl-N(1)-(5-phospho-D-ribosyl)glycinamide(2-) <=> H(+) + 2-(Formamido)-N1-(5-prime-phosphoribosyl)acetamidine + ADP + L-glutamate + phosphate  (intracellular)
   Genes: Q7S_17230

13. 2-(Formamido)-N1-(5-phosphoribosyl)acetamidine cyclo-ligase (ADP-forming) (MNXR55853_i), EC 6.3.3.1
   H(+) + ATP + 2-(Formamido)-N1-(5-prime-phosphoribosyl)acetamidine <=> H(+) + 5-amino-1-(5-phosphonato-D-ribosyl)imidazol-3-ium + ADP + phosphate  (intracellular)
   Genes: Q7S_16510

14. 5-amino-1-(5-phospho-D-ribosyl)imidazole:carbon-dioxide ligase (ADP-forming) (MNXR590_i), EC 6.3.4.18
   2 H(+) + 5-carboxylatoamino-1-(5-O-phosphonato-D-ribosyl)imidazole(3-) + ADP + phosphate <=> ATP + 5-amino-1-(5-phosphonato-D-ribosyl)imidazol-3-ium + bicarbonate  (intracellular)
   Genes: Q7S_16590

15. inosine-5'-phosphate:NADP+ oxidoreductase (aminating) (MNXR2787_i), EC 1.6.6.8, 1.7.1.7
   2 H(+) + GMP(3-) + NADPH <=> IMP(2-) + NH4(+) + NADP(+)  (intracellular)
   Genes: Q7S_18925

16. IMP:L-aspartate ligase (GDP-forming) (MNXR54990_i), EC 6.3.4.4
   H(+) + IMP(2-) + L-aspartate(1-) + GTP <=> 2 H(+) + GDP(2-) + N(6)-(1,2-dicarboxylatoethyl)-AMP(4-) + phosphate  (intracellular)
   Genes: Q7S_02155

17. N6-(1,2-dicarboxyethyl)AMP AMP-lyase (fumarate-forming) (MNXR514_i), EC 4.3.2.2
   AMP + fumarate(2-) <=> N(6)-(1,2-dicarboxylatoethyl)-AMP(4-)  (intracellular)
   Genes: Q7S_14750

18. ATP:GMP phosphotransferase (MNXR55568_i), EC 2.7.4.8
   H(+) + GMP(3-) + ATP <=> GDP(2-) + ADP  (intracellular)
   Genes: Q7S_22195

19. guanosine-3',5'-bis(diphosphate) 3'-diphosphohydrolase (MNXR55843_i), EC 3.1.7.2
   H(+) + guanosine 3',5'-bis(diphosphate) + H2O <=> diphosphate(3-) + GDP(2-)  (intracellular)
   Genes: Q7S_22205

20. polyribonucleotide:phosphate guanylyltransferase (MNXR59154_i), EC 2.7.7.8
   A 3'-phosphopolynucleotide + phosphate <=> GDP(2-) + A 3'-phosphopolynucleotide  (intracellular)
   Genes: Q7S_02440

21. polyribonucleotide:phosphate adenylyltransferase (MNXR59152_i), EC 2.7.7.8
   A 3'-phosphopolynucleotide + phosphate <=> A 3'-phosphopolynucleotide + ADP  (intracellular)
   Genes: Q7S_02440

22. ATP:polynucleotide adenylyltransferase (MNXR59150_i), EC 2.7.7.19, 2.7.7.48, 2.7.7.6
   ATP + A 3'-phosphopolynucleotide <=> diphosphate(3-) + A 3'-phosphopolynucleotide  (intracellular)
   Genes: Q7S_01835 or Q7S_20995 or Q7S_21000 or Q7S_22200

23. GTP:RNA guanylyltransferase (DNA-directed) (MNXR59156_i), EC 2.7.7.48, 2.7.7.6
   A 3'-phosphopolynucleotide + GTP <=> diphosphate(3-) + A 3'-phosphopolynucleotide  (intracellular)
   Genes: Q7S_01835 or Q7S_20995 or Q7S_21000 or Q7S_22200

24. ATP diphosphate-lyase (cyclizing; 3',5'-cyclic-AMP-forming) (MNXR485_i), EC 4.6.1.1
   ATP <=> diphosphate(3-) + 3',5'-cyclic AMP(1-)  (intracellular)
   Genes: Q7S_21590

25. Deoxyadenosine 5'-triphosphate:DNA deoxynucleotidyltransferase (DNA-directed) (MNXR14582_i), EC 2.7.7.7
   diphosphate(3-) + DNA <=> dATP + DNA  (intracellular)
   Genes: Q7S_00010 or Q7S_04140 or Q7S_04365 or Q7S_14545 or Q7S_14880 or Q7S_16160 or Q7S_16695 or Q7S_19515 or Q7S_19695 or Q7S_22300

26. 2'-Deoxyadenosine 5'-triphosphate:oxydized-thioredoxin 2'-oxidoreductase (MNXR4645_i), EC 1.17.4.2
   thioredoxin + ATP <=> thioredoxin disulfide + H2O + dATP  (intracellular)
   Genes: Q7S_02580

27. ATP:dADP phosphotransferase (MNXR55765_i), EC 2.7.4.6
   ATP + dADP <=> dATP + ADP  (intracellular)
   Genes: Q7S_04965 or Q7S_10140 or Q7S_13900

28. dATP:pyruvate 2-O-phosphotransferase (MNXR59224_i), EC 2.7.1.40
   pyruvate + dATP <=> H(+) + dADP + phosphoenolpyruvate  (intracellular)
   Genes: Q7S_10140 or Q7S_13900 or Q7S_04965

29. 2'-Deoxyadenosine 5'-diphosphate:oxidized-thioredoxin 2'-oxidoreductase (MNXR55886_i), EC 1.17.4.1
   thioredoxin + ADP <=> thioredoxin disulfide + H2O + dADP  (intracellular)
   Genes: Q7S_03550 or Q7S_03555 or Q7S_06180 or Q7S_06185

30. ATP:dAMP phosphotransferase (MNXR55198_i), EC 2.7.4.11, 2.7.4.3
   dADP + ADP <=> ATP + dAMP  (intracellular)
   Genes: Q7S_16675

31. 2'-Deoxyadenosine 5'-monophosphate phosphohydrolase (MNXR3879_i), EC 3.1.3.5
   H2O + dAMP <=> 2'-deoxyadenosine + phosphate  (intracellular)
   Genes: Q7S_03150 or Q7S_06040

32. Deoxyadenosine aminohydrolase (MNXR1403_i), EC 3.5.4.17, 3.5.4.4
   H(+) + H2O + 2'-deoxyadenosine <=> NH4(+) + 2'-deoxyinosine  (intracellular)
   Genes: Q7S_11060

33. Deoxyinosine:orthophosphate ribosyltransferase (MNXR4527_i), EC 2.4.2.1, 2.4.2.4
   hypoxanthine + 2-deoxy-alpha-D-ribose 1-phosphate(2-) <=> phosphate + 2'-deoxyinosine  (intracellular)
   Genes: Q7S_19450

34. Ureidoglycine aminohydrolase (MNXR59879_i), EC 3.5.3.-, 3.5.3.9
   H2O + (S)-2-ureidoglycine <=> NH4(+) + (-)-ureidoglycolate  (intracellular)
   Genes: Q7S_01490

35. allantoate amidinohydrolase (decarboxylating) (MNXR56553_i), EC 3.5.3.9
   2 H(+) + H2O + allantoate <=> CO(2) + NH4(+) + (S)-2-ureidoglycine  (intracellular)
   Genes: Q7S_01495 or Q7S_04440

36. (S)-ureidoglycolate amidohydrolase (decarboxylating) (MNXR5248_i), EC 3.5.3.19
   2 H(+) + H2O + (-)-ureidoglycolate <=> CO(2) + 2 NH4(+) + glyoxylate  (intracellular)
   Genes: Q7S_01445

37. ATP:carbamate phosphotransferase (MNXR1064_i), EC 2.7.2.2
   2 H(+) + carbamoyl phosphate(2-) + ADP <=> CO(2) + NH4(+) + ATP  (intracellular)
   Genes: Q7S_01520 or Q7S_19790

38. 2-oxo-4-hydroxy-4-carboxy-5-ureidoimidazoline decarboxylase (MNXR60197_i), EC 4.1.1.-, 4.1.1.n1
   H(+) + 5-hydroxy-2-oxo-4-ureido-2,5-dihydro-1H-imidazole-5-carboxylate <=> CO(2) + Allantoin  (intracellular)
   Genes: Q7S_04445

39. Allantoin amidohydrolase (MNXR55024_i), EC 3.5.2.5
   H2O + Allantoin <=> H(+) + allantoate  (intracellular)
   Genes: Q7S_01475 or Q7S_04385

40. (S)(+)-Allantoin racemase (MNXR55026_i), EC 5.1.99.3
   Allantoin <=> Allantoin  (intracellular)
   Genes: Q7S_04380

41. Adenosine aminohydrolase (MNXR466_i), EC 3.5.4.4
   H(+) + H2O + adenosine <=> NH4(+) + inosine  (intracellular)
   Genes: Q7S_11060

42. ATP:inosine 5'-phosphotransferase (MNXR3111_i), EC 2.7.1.73
   H(+) + IMP(2-) + ADP <=> ATP + inosine  (intracellular)
   Genes: Q7S_16665

43. Inosine 5'-monophosphate phosphohydrolase (MNXR3873_i), EC 3.1.3.1, 3.1.3.31, 3.1.3.5
   inosine + phosphate <=> IMP(2-) + H2O  (intracellular)
   Genes: Q7S_03150 or Q7S_06040

44. IMP:NAD+ oxidoreductase (MNXR3100_i), EC 1.1.1.205
   H(+) + NADH(2-) + 5'-xanthylate(2-) <=> IMP(2-) + H2O + NAD(+)  (intracellular)
   Genes: Q7S_05050

45. IMP:diphosphate phospho-D-ribosyltransferase (MNXR55640_i), EC 2.4.2.8
   hypoxanthine + 5-phosphoribosyl diphosphate <=> diphosphate(3-) + IMP(2-)  (intracellular)
   Genes: Q7S_18730

46. Inosine 5'-triphosphate pyrophosphohydrolase (MNXR3904_i), EC 3.6.1.-, 3.6.1.19, 3.6.1.8
   H2O + ITP(3-) <=> H(+) + diphosphate(3-) + IMP(2-)  (intracellular)
   Genes: Q7S_03035 or Q7S_17890

47. IMP 1,2-hydrolase (decyclizing) (MNXR3099_i), EC 2.1.2.3, 3.5.4.10
   IMP(2-) + H2O <=> 5-formamido-1-(5-phospho-D-ribosyl)imidazole-4-carboxamide(2-)  (intracellular)
   Genes: Q7S_20920

48. 10-Formyltetrahydrofolate:5'-phosphoribosyl-5-amino-4-imidazolecarboxamide formyltransferase (MNXR588_i), EC 2.1.2.3
   10-formyltetrahydrofolate(2-) + 5-amino-1-(5-phospho-D-ribosyl)imidazole-4-carboxamide(2-) <=> 5-formamido-1-(5-phospho-D-ribosyl)imidazole-4-carboxamide(2-) + (6S)-5,6,7,8-tetrahydrofolate  (intracellular)
   Genes: Q7S_20920 or Q7S_14575 or Q7S_16515

49. 5-formaminoimidazole-4-carboxamide-1-beta-D-ribofuranosyl 5'-monophosphate synthetase (MNXR589_i), EC 6.3.4.-
   ATP + 5-amino-1-(5-phospho-D-ribosyl)imidazole-4-carboxamide(2-) + formate <=> 5-formamido-1-(5-phospho-D-ribosyl)imidazole-4-carboxamide(2-) + ADP + phosphate  (intracellular)
   Genes: Q7S_20920

50. 10-Formyltetrahydrofolate:5'-phosphoribosylglycinamide formyltransferase (MNXR2551_i), EC 2.1.2.2
   H(+) + N(2)-formyl-N(1)-(5-phospho-D-ribosyl)glycinamide(2-) + (6S)-5,6,7,8-tetrahydrofolate <=> 10-formyltetrahydrofolate(2-) + N(1)-(5-phospho-D-ribosyl)glycinamide(1-)  (intracellular)
   Genes: Q7S_14575 or Q7S_16515 or Q7S_20920

51. 5-Phospho-D-ribosylamine:glycine ligase (ADP-forming) (MNXR4421_i), EC 6.3.4.13
   H(+) + N(1)-(5-phospho-D-ribosyl)glycinamide(1-) + ADP + phosphate <=> glycine + ATP + 5-phosphonato-D-ribosylaminium(1-)  (intracellular)
   Genes: Q7S_20925

52. 5'-Inosinate phosphoribohydrolase (MNXR56494_i), EC 3.2.2.12
   hypoxanthine + D-ribose 5-phosphate <=> IMP(2-) + H2O  (intracellular)
   Genes: Q7S_18730

53. AMP:diphosphate phospho-D-ribosyltransferase (MNXR54984_i), EC 2.4.2.7, 2.4.2.8
   adenine + 5-phosphoribosyl diphosphate <=> diphosphate(3-) + AMP  (intracellular)
   Genes: Q7S_16705

54. Xanthosine-5'-phosphate:ammonia ligase (AMP-forming) (MNXR2788_i), EC 6.3.4.1, 6.3.5.2
   2 H(+) + diphosphate(3-) + GMP(3-) + AMP <=> NH4(+) + 5'-xanthylate(2-) + ATP  (intracellular)
   Genes: Q7S_02610 or Q7S_05055

55. Adenine aminohydrolase (MNXR473_i), EC 3.5.4.2
   H(+) + adenine + H2O <=> NH4(+) + hypoxanthine  (intracellular)
   Genes: Q7S_16790

56. inosine:phosphate alpha-D-ribosyltransferase (MNXR4526_i), EC 2.4.2.1, 2.4.2.15, 2.4.2.44
   hypoxanthine + alpha-D-ribose 1-phosphate(2-) <=> inosine + phosphate  (intracellular)
   Genes: Q7S_19450

57. hypoxanthine:NAD+ oxidoreductase (MNXR3054_i), EC 1.1.1.204, 1.17.1.4
   H2O + hypoxanthine + NAD(+) <=> H(+) + NADH(2-) + 9H-xanthine  (intracellular)
   Genes: Q7S_11210 or Q7S_11215

58. (S)-Ureidoglycolate:NAD+ oxidoreductase (MNXR5296_i), EC 1.1.1.154
   H(+) + NADH(2-) + oxalurate <=> (-)-ureidoglycolate + NAD(+)  (intracellular)
   Genes: Q7S_01500

59. xanthine:NAD+ oxidoreductase (MNXR5348_i), EC 1.1.1.204, 1.17.1.4
   H(+) + NADH(2-) + 7,9-dihydro-1H-purine-2,6,8(3H)-trione <=> 9H-xanthine + H2O + NAD(+)  (intracellular)
   Genes: Q7S_11210 or Q7S_11215

60. urate,NADH:oxygen oxidoreductase (5-hydroxyisourate forming) (MNXR8992_i), EC 1.14.13.113
   H(+) + NADH(2-) + dioxygen + 7,9-dihydro-1H-purine-2,6,8(3H)-trione <=> 5-hydroxyisouric acid + H2O + NAD(+)  (intracellular)
   Genes: Q7S_20625

61. 5-hydroxyisourate amidohydrolase (MNXR8375_i), EC 3.5.2.17
   H(+) + 5-hydroxy-2-oxo-4-ureido-2,5-dihydro-1H-imidazole-5-carboxylate <=> 5-hydroxyisouric acid + H2O  (intracellular)
   Genes: Q7S_04450

62. Urate:oxygen oxidoreductase (MNXR7357_i), EC 1.7.3.3
   H2O + dioxygen + 7,9-dihydro-1H-purine-2,6,8(3H)-trione <=> 5-hydroxyisouric acid + hydrogen peroxide  (intracellular)
   Genes: Q7S_20625

63. Xanthosine:orthophosphate ribosyltransferase (MNXR4528_i), EC 2.4.2.-, 2.4.2.1
   9H-xanthine + alpha-D-ribose 1-phosphate(2-) <=> xanthosine + phosphate  (intracellular)
   Genes: Q7S_19450

64. Xanthosine 5'-phosphate phosphohydrolase (MNXR3872_i), EC 3.1.3.5
   H2O + 5'-xanthylate(2-) <=> xanthosine + phosphate  (intracellular)
   Genes: Q7S_03150 or Q7S_06040

65. XMP:pyrophosphate phosphoribosyltransferase (MNXR56050_i), EC 2.4.2.22, 2.4.2.8
   9H-xanthine + 5-phosphoribosyl diphosphate <=> diphosphate(3-) + 5'-xanthylate(2-)  (intracellular)
   Genes: Q7S_18730 or Q7S_04540

66. GMP:diphosphate 5-phospho-alpha-D-ribosyltransferase (MNXR55611_i), EC 2.4.2.22, 2.4.2.7, 2.4.2.8
   guanine + 5-phosphoribosyl diphosphate <=> diphosphate(3-) + GMP(3-)  (intracellular)
   Genes: Q7S_18730 or Q7S_04540 or Q7S_16705

67. Guanosine 5'-monophosphate phosphohydrolase (MNXR3882_i), EC 3.1.3.1, 3.1.3.2, 3.1.3.25, 3.1.3.31, 3.1.3.5, 3.1.3.6, 3.6.1.11
   guanosine + phosphate <=> GMP(3-) + H2O  (intracellular)
   Genes: Q7S_03150 or Q7S_06040

68. ATP:guanosine 5'-phosphotransferase (MNXR2817_i), EC 2.7.1.73
   H(+) + GMP(3-) + ADP <=> ATP + guanosine  (intracellular)
   Genes: Q7S_16665

69. guanosine:phosphate alpha-D-ribosyltransferase (MNXR4524_i), EC 2.4.2.1, 2.4.2.15
   guanine + alpha-D-ribose 1-phosphate(2-) <=> guanosine + phosphate  (intracellular)
   Genes: Q7S_19450

70. GTP diphosphohydrolase (diphosphate-forming) (MNXR3897_i), EC 3.5.4.25, 3.6.1.19, 3.6.1.55, 3.6.1.8, 3.6.1.9
   H2O + GTP <=> H(+) + diphosphate(3-) + GMP(3-)  (intracellular)
   Genes: Q7S_03035 or Q7S_17890

71. Deoxyguanosine 5'-triphosphate:DNA deoxynucleotidyltransferase (DNA-directed) (MNXR14583_i), EC 2.7.7.7
   diphosphate(3-) + DNA <=> dGTP(3-) + DNA  (intracellular)
   Genes: Q7S_00010 or Q7S_04140 or Q7S_04365 or Q7S_14545 or Q7S_14880 or Q7S_16160 or Q7S_16695 or Q7S_19515 or Q7S_19695 or Q7S_22300

72. ATP:dGDP phosphotransferase (MNXR55762_i), EC 2.7.4.6
   H(+) + ATP + dGDP <=> dGTP(3-) + ADP  (intracellular)
   Genes: Q7S_04965 or Q7S_10140 or Q7S_13900

73. 2'-Deoxyguanosine 5'-triphosphate:oxydized-thioredoxin 2'-oxidoreductase (MNXR4647_i), EC 1.17.4.2
   thioredoxin + GTP <=> thioredoxin disulfide + H2O + dGTP(3-)  (intracellular)
   Genes: Q7S_02580

74. dGTP:pyruvate 2-O-phosphotransferase (MNXR59293_i), EC 2.7.1.40
   pyruvate + dGTP(3-) <=> H(+) + dGDP + phosphoenolpyruvate  (intracellular)
   Genes: Q7S_10140 or Q7S_13900 or Q7S_04965

75. ATP:sulfate adenylyltransferase (MNXR4764_i), EC 2.7.7.4
   H(+) + ATP + sulfate <=> diphosphate(3-) + adenosine 5'-phosphosulfate  (intracellular)
   Genes: Q7S_03110 or Q7S_03115

76. ATP:adenylylsulfate 3'-phosphotransferase (MNXR513_i), EC 2.7.1.25
   H(+) + 3'-phosphoadenosine-5'-phosphosulfate + ADP <=> adenosine 5'-phosphosulfate + ATP  (intracellular)
   Genes: Q7S_03120 or Q7S_02235

77. XTP pyrophosphohydrolase (MNXR3896_i), EC 3.6.1.-, 3.6.1.19
   H(+) + diphosphate(3-) + 5'-xanthylate(2-) <=> XTP(3-) + H2O  (intracellular)
   Genes: Q7S_17890

78. ATP diphosphohydrolase (diphosphate-forming) (MNXR3901_i), EC 3.6.1.8, 6.5.1.1, 6.5.1.3
   H2O + ATP <=> H(+) + diphosphate(3-) + AMP  (intracellular)
   Genes: Q7S_03035

79. 2'-Deoxyinosine-5'-triphosphate pyrophosphohydrolase (MNXR55792_i), EC 3.6.1.-, 3.6.1.19
   dITP + H2O <=> H(+) + diphosphate(3-) + dIMP  (intracellular)
   Genes: Q7S_17890

80. GTP diphosphate-lyase (cyclizing; 3',5'-cyclic-GMP-forming) (MNXR2843_i), EC 4.6.1.1, 4.6.1.2
   diphosphate(3-) + 3',5'-cyclic GMP(1-) <=> GTP  (intracellular)
   Genes: Q7S_21590

81. 1-(5'-Phosphoribosyl)-5-amino-4-imidazolecarboxamide:pyrophosphate phosphoribosyltransferase (MNXR54985_i), EC 2.4.2.7
   5-phosphoribosyl diphosphate + 5-amino-4-imidazolecarboxyamide <=> diphosphate(3-) + 5-amino-1-(5-phospho-D-ribosyl)imidazole-4-carboxamide(2-)  (intracellular)
   Genes: Q7S_16705

82. 1-(5'-Phosphoribosyl)-5-amino-4-(N-succinocarboxamide)-imidazole AMP-lyase (MNXR515_i), EC 4.3.2.2
   (2S)-2-[5-amino-1-(5-O-phosphonato-beta-D-ribosyl)imidazole-4-carboxamido]succinate <=> 5-amino-1-(5-phospho-D-ribosyl)imidazole-4-carboxamide(2-) + fumarate(2-)  (intracellular)
   Genes: Q7S_14750

83. Guanine aminohydrolase (MNXR2844_i), EC 3.5.4.3
   H(+) + H2O + guanine <=> NH4(+) + 9H-xanthine  (intracellular)
   Genes: Q7S_11225

84. Hypoxanthine:oxygen oxidoreductase (MNXR5351_i), EC 1.17.1.4, 1.17.3.2, 1.2.3.11
   H2O + hypoxanthine + dioxygen <=> 9H-xanthine + hydrogen peroxide  (intracellular)
   Genes: Q7S_11210 or Q7S_11215

85. Xanthine:oxygen oxidoreductase (MNXR5352_i), EC 1.17.3.2
   hydrogen peroxide + 7,9-dihydro-1H-purine-2,6,8(3H)-trione <=> 9H-xanthine + H2O + dioxygen  (intracellular)
   Genes: Q7S_11210 or Q7S_11215

86. (S)-Ureidoglycolate:NADP+ oxidoreductase (MNXR6856_i), EC 1.1.1.154
   H(+) + oxalurate + NADPH <=> (-)-ureidoglycolate + NADP(+)  (intracellular)
   Genes: Q7S_01500

87. Deoxyadenosine:orthophosphate ribosyltransferase (MNXR4523_i), EC 2.4.2.1, 2.4.2.4
   adenine + 2-deoxy-alpha-D-ribose 1-phosphate(2-) <=> 2'-deoxyadenosine + phosphate  (intracellular)
   Genes: Q7S_19450

88. ATP:deoxyadenosine 5'-phosphotransferase (MNXR1405_i), EC 2.7.1.74, 2.7.1.76
   H(+) + dAMP + ADP <=> ATP + 2'-deoxyadenosine  (intracellular)
   Genes: Q7S_03150 or Q7S_06040

89. ATP:GDP phosphotransferase (MNXR55757_i), EC 2.7.4.6, 2.7.4.8
   H(+) + GTP + ADP <=> ATP + GDP(2-)  (intracellular)
   Genes: Q7S_04965 or Q7S_10140 or Q7S_13900

90. ATP:D-ribose-5-phosphate diphosphotransferase (MNXR55861_i), EC 2.7.6.1
   H(+) + AMP + 5-phosphoribosyl diphosphate <=> ATP + D-ribose 5-phosphate  (intracellular)
   Genes: Q7S_11535

91. D-Ribose 1,5-phosphomutase (MNXR55844_i), EC 5.4.2.2, 5.4.2.7
   alpha-D-ribose 1-phosphate(2-) <=> D-ribose 5-phosphate  (intracellular)
   Genes: Q7S_19455 or Q7S_16005

92. AMP phosphoribohydrolase (MNXR55044_i), EC 3.2.2.4
   adenine + D-ribose 5-phosphate <=> AMP + H2O  (intracellular)
   Genes: Q7S_07775

93. ADP-ribose ribophosphohydrolase (MNXR54983_i), EC 3.6.1.-, 3.6.1.13, 3.6.1.21, 3.6.1.53
   H2O + ADP-D-ribose <=> 2 H(+) + AMP + D-ribose 5-phosphate  (intracellular)
   Genes: Q7S_02880 or Q7S_01300

94. 1-(5-Phosphoribosyl)-5-amino-4-carboxyimidazole:L-aspartate ligase (ADP-forming) (MNXR4425_i), EC 6.3.2.6
   H(+) + (2S)-2-[5-amino-1-(5-O-phosphonato-beta-D-ribosyl)imidazole-4-carboxamido]succinate + ADP + phosphate <=> ATP + L-aspartate(1-) + 5-amino-1-(5-phosphonato-D-ribosyl)imidazole-4-carboxylate  (intracellular)
   Genes: Q7S_16455

95. 5-carboxyamino-1-(5-phospho-D-ribosyl)imidazole carboxymutase (MNXR591_i), EC 5.4.99.18
   5-amino-1-(5-phosphonato-D-ribosyl)imidazole-4-carboxylate <=> 5-carboxylatoamino-1-(5-O-phosphonato-D-ribosyl)imidazole(3-)  (intracellular)
   Genes: Q7S_16585

96. ATP:ADP phosphatransferase (MNXR883_i), EC 2.4.2.12, 2.7.4.6, 3.6.4.10
   ATP + ADP <=> ATP + ADP  (intracellular)
   Genes: Q7S_04965 or Q7S_10140 or Q7S_13900

97. ATP:AMP phosphotransferase (MNXR479_i), EC 2.7.4.3
   AMP + ATP <=> 2 ADP  (intracellular)
   Genes: Q7S_16675

98. ATP:IDP phosphotransferase (MNXR55766_i), EC 2.7.4.6
   H(+) + ATP + IDP <=> ITP(3-) + ADP  (intracellular)
   Genes: Q7S_04965

99. guanosine 3'-diphosphate 5'-triphosphate 5'-phosphohydrolase (MNXR55609_i), EC 3.6.1.11, 3.6.1.40
   2 H(+) + guanosine 3',5'-bis(diphosphate) + phosphate <=> H(+) + guanosine 3'-diphosphate 5'-triphosphate + H2O  (intracellular)
   Genes: Q7S_16530 or Q7S_21685

100. ATP:GTP 3'-diphosphotransferase (MNXR55610_i), EC 2.7.6.5
   H(+) + AMP + guanosine 3'-diphosphate 5'-triphosphate <=> ATP + GTP  (intracellular)
   Genes: Q7S_03030

101. P1,P4-bis(5'-adenosyl)-tetraphosphate nucleotidebisphosphohydrolase (MNXR734_i), EC 3.6.1.41
   2 H(+) + 2 ADP <=> P(1),P(4)-bis(5'-adenosyl) tetraphosphate(4-) + H2O  (intracellular)
   Genes: Q7S_19190

102. 2',3'-Cyclic GMP 3'-nucleotidohydrolase (MNXR37_i), EC 3.1.4.16
   H2O + 2',3'-cyclic GMP <=> H(+) + 3'-GMP  (intracellular)
   Genes: Q7S_02230

103. 2',3'-Cyclic AMP 3'-nucleotidohydrolase (MNXR36_i), EC 3.1.4.16
   H2O + 2',3'-cyclic AMP <=> H(+) + 3'-AMP  (intracellular)
   Genes: Q7S_02230

104. ATP phosphohydrolase (MNXR892_i), EC 3.6.3.6
   H2O + ATP <=> H(+) + ADP + phosphate  (intracellular)
   Genes: Q7S_03035

105. ATP:dIDP phosphotransferase (MNXR55758_i), EC 2.7.4.6
   dIDP + ATP <=> dITP + ADP  (intracellular)
   Genes: Q7S_04965

106. ATP:adenosine 5'-phosphotransferase (MNXR486_i), EC 2.7.1.20, 2.7.1.74
   H(+) + AMP + ADP <=> adenosine + ATP  (intracellular)
   Genes: Q7S_03150 or Q7S_06040

107. Adenosine 5'-monophosphate phosphohydrolase (MNXR3880_i), EC 3.1.3.1, 3.1.3.2, 3.1.3.31, 3.1.3.5, 3.1.3.6, 3.6.1.11, 3.6.1.5, 3.6.1.9
   adenosine + phosphate <=> AMP + H2O  (intracellular)
   Genes: Q7S_03150 or Q7S_06040

108. Adenosine:phosphate alpha-D-ribosyltransferase (MNXR4522_i), EC 2.4.2.1, 2.4.2.28
   adenosine + phosphate <=> adenine + alpha-D-ribose 1-phosphate(2-)  (intracellular)
   Genes: Q7S_19450

109. Adenosine ribohydrolase (MNXR56080_i), EC 3.2.2.1, 3.2.2.7, 3.2.2.8
   H2O + adenosine <=> adenine + beta-D-ribose  (intracellular)
   Genes: Q7S_19450

Genes: Q7S_10140, Q7S_13900, Q7S_04965, Q7S_13970, Q7S_11535, Q7S_19455, Q7S_16005, Q7S_03550, Q7S_03555, Q7S_06180, Q7S_06185, Q7S_01490, Q7S_01495, Q7S_04440, Q7S_01500, Q7S_05920, Q7S_20925, Q7S_14575, Q7S_16515, Q7S_20920, Q7S_16510, Q7S_14750, Q7S_16455, Q7S_02440, Q7S_21590, Q7S_01835, Q7S_20995, Q7S_21000, Q7S_22200, Q7S_02580, Q7S_00010, Q7S_04140, Q7S_04365, Q7S_14545, Q7S_14880, Q7S_16160, Q7S_16695, Q7S_19515, Q7S_19695, Q7S_22300, Q7S_16675, Q7S_02155, Q7S_03150, Q7S_06040, Q7S_16705, Q7S_11060, Q7S_19450, Q7S_07775, Q7S_16665, Q7S_16790, Q7S_18925, Q7S_05050, Q7S_02610, Q7S_05055, Q7S_18730, Q7S_04540, Q7S_22195, Q7S_11225, Q7S_01475, Q7S_04385, Q7S_04380, Q7S_01445, Q7S_04450, Q7S_22205, Q7S_16530, Q7S_21685, Q7S_03030, Q7S_19190, Q7S_03110, Q7S_03115, Q7S_03120, Q7S_02235, Q7S_11210, Q7S_11215, Q7S_17230, Q7S_03035, Q7S_17890, Q7S_02230, Q7S_09480, Q7S_18360, Q7S_02880, Q7S_01300, Q7S_01520, Q7S_19790, Q7S_16590, Q7S_16585, Q7S_04445, Q7S_20625